One subsystem of SRR9205931.asm1 (Gibbons-Lab/2021_microbiome_course_data), a genome-scale metabolic model of an organism or community that the file does not name: 136 reactions and 110 genes.
The model file names no subsystems; reactions are grouped by the subsystem or pathway that their identifiers have in BiGG, VMH, KEGG or MetaCyc, so a group may be only a fragment of its pathway.

1. 1,3-propanediol dehydrogenase
   3-Hydroxypropanal + H+ + NADPH ⇌ 1,3-Propanediol + NADP+  (cytosol)
   Genes: k141_19_11

2. 2-dehydro-D-gluconate reductase (NADH)
   2-Dehydro-D-gluconate + H+ + NADH → D-Gluconate + NAD+  (cytosol)
   Genes: k141_25_203
   Rhea 27910, 27911; MetaNetX MNXR94783

3. 5-keto-D-gluconate 5-reductase
   D-Gluconate + NAD+ ⇌ 5-Dehydro-D-gluconate + H+ + NADH  (cytosol)
   Genes: k141_10_104

4. 5-dehydro-D-gluconate reductase, EC 1.1.1.69
   5-Dehydro-D-gluconate + H+ + NADPH → D-Gluconate + NADP+  (cytosol)
   Genes: k141_10_104
   Rhea 23936, 23937; KEGG R01740; MetaNetX MNXR95065

5. Gluconokinase, EC 2.7.1.12
   ATP + D-Gluconate → 6-Phospho-D-gluconate + ADP + H+  (cytosol)
   Rhea 19433, 19434; KEGG R01737; MetaNetX MNXR100390

6. L-idonate 5-dehydrogenase, EC 1.1.1.264, 1.1.1.366
   5-Dehydro-D-gluconate + H+ + NADH ⇌ L-Idonate + NAD+  (cytosol)
   Rhea 21172, 21173; KEGG R05683; MetaNetX MNXR100801

7. 2-dehydro-D-gluconate reductase (NADPH), EC 1.1.1.215
   2-Dehydro-D-gluconate + H+ + NADPH → D-Gluconate + NADP+  (cytosol)
   Genes: k141_25_203
   Rhea 16653, 16654; KEGG R01739; MetaNetX MNXR94784

8. Alpha-amylase (periplasm)
   1,4-alpha-D-glucan → Maltohexaose  (periplasm)
   Genes: k141_43_50
   MetaNetX MNXR95153

9. N-acetylmuramate 6-phosphate hydrolase, EC 4.2.1.126
   N-acetylmuramate 6-phosphate + H2O → N-Acetyl-D-glucosamine 6-phosphate + D-Lactate  (cytosol)
   Genes: k141_40_5
   Rhea 26410, 26411; KEGG R08555; MetaNetX MNXR95273

10. N-acetylglucosamine-6-phosphate deacetylase, EC 3.5.1.25
   N-Acetyl-D-glucosamine 6-phosphate + H2O → Acetate + D-Glucosamine 6-phosphate  (cytosol)
   Rhea 22936, 22937; KEGG R02059; MetaNetX MNXR95528

11. Glucosamine-6-phosphate deaminase, EC 3.5.99.6
   D-Glucosamine 6-phosphate + H2O → D-Fructose 6-phosphate + Ammonium  (cytosol)
   Genes: k141_73_150
   KEGG R00765; MetaNetX MNXR99905

12. D-fructose 6-phosphate phosphatase
   D-Fructose 6-phosphate + H2O → D-Fructose + Phosphate  (cytosol)
   Genes: k141_73_146 or k141_74_90
   MetaNetX MNXR99077

13. Hexokinase (D-fructose:ATP), EC 2.7.1.1, 2.7.1.4
   ATP + D-Fructose → ADP + D-Fructose 6-phosphate + H+  (cytosol)
   Genes: k141_14_103 or k141_19_54 or k141_25_255 or k141_42_55
   KEGG R00867; MetaNetX MNXR100614

14. Mannose-6-phosphate isomerase, EC 5.3.1.8
   D-Mannose 6-phosphate ⇌ D-Fructose 6-phosphate  (cytosol)
   Genes: k141_14_29 or k141_32_14 or k141_56_291
   KEGG R01819; MetaNetX MNXR101382

15. Xylose isomerase, EC 5.3.1.5
   D-Glucose ⇌ D-Fructose  (cytosol)
   Genes: k141_39_41
   Rhea 28546, 28547; KEGG R00307; MetaNetX MNXR105254

16. N-acetylmannosamine 6-phosphate epimerase, EC 5.1.3.9
   N-Acetyl-D-mannosamine 6-phosphate ⇌ N-Acetyl-D-glucosamine 6-phosphate  (cytosol)
   Genes: k141_10_70
   Rhea 25257, 25258; KEGG R02087; MetaNetX MNXR95804

17. N-Acetylneuraminate lyase, EC 4.1.3.3
   N-Acetylneuraminate → N-Acetyl-D-mannosamine + Pyruvate  (cytosol)
   Genes: k141_19_53
   Rhea 23296, 23297; KEGG R01811; MetaNetX MNXR95296

18. N-acetyl-D-mannosamine kinase, EC 2.7.1.60
   N-Acetyl-D-mannosamine + ATP → N-Acetyl-D-mannosamine 6-phosphate + ADP + H+  (cytosol)
   Genes: k141_25_255 or k141_34_99 or k141_67_19
   Rhea 25253, 25254; KEGG R02705; MetaNetX MNXR95805

19. 2-dehydro-3-deoxy-6-phosphogalactonate aldolase, EC 4.1.2.21, 4.1.2.55
   2-Dehydro-3-deoxy-D-galactonate 6-phosphate ⇌ Glyceraldehyde 3-phosphate + Pyruvate  (cytosol)
   Rhea 24464, 24465; KEGG R01064; MetaNetX MNXR97220

20. Tagatose-bisphosphate aldolase, EC 4.1.2.40
   D-Tagatose 1,6-biphosphate ⇌ Dihydroxyacetone phosphate + Glyceraldehyde 3-phosphate  (cytosol)
   Genes: k141_43_51
   Rhea 22948, 22949; KEGG R01069; MetaNetX MNXR104798

21. Alkaline phosphatase, EC 3.1.3.1, 3.1.3.2
   Dihydroxyacetone phosphate + H2O → Dihydroxyacetone + Phosphate  (cytosol)
   Genes: k141_40_73
   Rhea 51728, 51729; KEGG R01010; MetaNetX MNXR95764

22. Dihydroxyacetone phosphotransferase, EC 2.7.1.121
   Dihydroxyacetone + Phosphoenolpyruvate → Dihydroxyacetone phosphate + Pyruvate  (cytosol)
   Genes: k141_31_57 or (k141_31_57 and k141_5_25)
   Rhea 18381, 18382; KEGG R01012; MetaNetX MNXR97364

23. L-fuculose 1-phosphate aldolase, EC 4.1.2.17
   L-Fuculose 1-phosphate ⇌ Dihydroxyacetone phosphate + L-Lactaldehyde  (cytosol)
   Genes: k141_56_283 or k141_74_143
   Rhea 12933, 12934; KEGG R02262; MetaNetX MNXR99470

24. Glycerol-3-phosphate dehydrogenase (NADP), EC 1.1.1.94
   Glycerol 3-phosphate + NADP+ ⇌ Dihydroxyacetone phosphate + H+ + NADPH  (cytosol)
   Genes: k141_68_33
   Rhea 11096, 11097; KEGG R00844; MetaNetX MNXR99877

25. Rhamnulose-1-phosphate aldolase, EC 4.1.2.19
   L-Rhamnulose 1-phosphate ⇌ Dihydroxyacetone phosphate + L-Lactaldehyde  (cytosol)
   Genes: k141_34_42 or k141_34_45
   Rhea 19689, 19690; KEGG R02263; MetaNetX MNXR104043

26. Lacaldehyde reductase (S-propane-1,2-diol forming), EC 1.1.1.77
   H+ + L-Lactaldehyde + NADH ⇌ (S)-Propane-1,2-diol + NAD+  (cytosol)
   Genes: k141_69_8 or k141_74_142
   Rhea 15933, 15934; KEGG R02258; MetaNetX MNXR95714

27. Methylisocitrate lyase, EC 4.1.3.30
   Methylisocitrate ⇌ Pyruvate + Succinate  (cytosol)
   Rhea 16809, 16810; KEGG R00409; MetaNetX MNXR101415

28. 3-oxoacid CoA-transferase (Succinyl-CoA: 3-methylbutanoate)
   3-Methylbutanoic acid + Succinyl-CoA ⇌ Isovaleryl-CoA + Succinate  (cytosol)
   Genes: k141_10_64
   MetaNetX MNXR102149

29. 3-Methylbutanoyl-CoA:(acceptor) 2,3-oxidoreductase, EC 1.3.8.4, 1.3.8.7, 1.3.99.10
   FAD + Isovaleryl-CoA ⇌ 3-Methylbut-2-enoyl-CoA + FADH2  (cytosol)
   Genes: k141_42_81
   Rhea 12276, 12277; KEGG R04095; MetaNetX MNXR95318

30. Propanoyl-CoA: succinate CoA-transferase, EC 2.8.3.1
   Propanoyl-CoA + Succinate → Propionate (n-C3:0) + Succinyl-CoA  (cytosol)
   Genes: k141_10_64
   MetaNetX MNXR103103

31. Acetate-CoA ligase (ADP-forming), EC 6.2.1.13
   ATP + CoA + Propionate (n-C3:0) → ADP + Phosphate + Propanoyl-CoA  (cytosol)
   Genes: k141_34_8
   MetaNetX MNXR95221

32. 2-methylcitrate synthase, EC 2.3.3.5
   H2O + Oxaloacetate + Propanoyl-CoA → 2-Methylcitrate + CoA + H+  (cytosol)
   Genes: k141_68_65
   Rhea 23780, 23781; KEGG R00931; MetaNetX MNXR101417

33. 2-methylcitrate dehydratase, EC 4.2.1.79
   2-Methylcitrate → Cis-2-Methylaconitate + H2O  (cytosol)
   Rhea 17725, 17726; KEGG R04424; MetaNetX MNXR101413

34. 2-methylisocitrate dehydratase, EC 4.2.1.99
   Cis-2-Methylaconitate + H2O ⇌ Methylisocitrate  (cytosol)
   Genes: k141_68_63
   Rhea 17941, 17942; KEGG R04425; MetaNetX MNXR101580

35. Phosphate acetyltransferase, EC 2.3.1.222, 2.3.1.8
   Phosphate + Propanoyl-CoA → CoA + Propanoyl phosphate  (cytosol)
   Genes: k141_40_61 or k141_68_145
   Rhea 28046, 28047; KEGG R00921; MetaNetX MNXR102416

36. Propionate kinase, EC 2.7.2.15
   ADP + Propanoyl phosphate ⇌ ATP + Propionate (n-C3:0)  (cytosol)
   Genes: k141_40_62
   MetaNetX MNXR95897

37. Methylmalonyl-CoA mutase
   Succinyl-CoA → (S)-Methylmalonyl-CoA  (cytosol)
   Genes: k141_68_41
   MetaNetX MNXR101660

38. Methylmalonyl-CoA decarboxylase, EC 4.1.1.41, 4.1.1.9
   H+ + (S)-Methylmalonyl-CoA → CO2 + Propanoyl-CoA  (cytosol)
   Genes: k141_43_45
   Rhea 21396, 21397; KEGG R00923; MetaNetX MNXR101656

39. Methylmalonyl-CoA epimerase, EC 5.1.99.1
   (R)-Methylmalonyl-CoA ⇌ (S)-Methylmalonyl-CoA  (cytosol)
   Genes: k141_43_44
   Rhea 20553, 20554; KEGG R02765; MetaNetX MNXR101657

40. Methylmalonyl-CoA mutase, EC 5.4.99.2
   Succinyl-CoA → (R)-Methylmalonyl-CoA  (cytosol)
   Genes: k141_68_41 or (k141_68_40 and k141_68_41)
   Rhea 22888, 22889; KEGG R00833; MetaNetX MNXR101661

41. Alcohol dehydrogenase (glycerol), EC 1.1.1.21, 1.1.1.72
   D-Glyceraldehyde + H+ + NADH ⇌ Glycerol + NAD+  (cytosol)
   Genes: k141_20_5 or k141_74_142
   Rhea 30027, 30028; KEGG R01036; MetaNetX MNXR95709

42. Glycerol dehydrogenase, EC 1.1.1.6
   Glycerol + NAD+ → Dihydroxyacetone + H+ + NADH  (cytosol)
   Genes: k141_20_5
   Rhea 13769, 13770; KEGG R01034; MetaNetX MNXR100326

43. Glycerol kinase, EC 2.7.1.30
   ATP + Glycerol → ADP + Glycerol 3-phosphate + H+  (cytosol)
   Genes: k141_56_281
   Rhea 21644, 21645; KEGG R00847; MetaNetX MNXR100348

44. Glycerol-3-phosphatase, EC 3.1.3.2, 3.1.3.21
   Glycerol 3-phosphate + H2O → Glycerol + Phosphate  (cytosol)
   Genes: k141_73_146
   KEGG R00841; MetaNetX MNXR99894

45. Alcohol dehydrogenase (butanol), EC 1.1.1.-
   Butanol + NAD+ ⇌ Butanal + H+ + NADH  (cytosol)
   Genes: k141_20_5 or k141_74_142
   Rhea 33199, 33200; KEGG R03544; MetaNetX MNXR95728

46. Aldehyde dehydrogenase (butanal, NAD)
   Butanal + H2O + NAD+ → Butyrate (n-C4:0) + 2 H+ + NADH  (cytosol)
   MetaNetX MNXR95755

47. Aldehyde dehydrogenase (propanal, NADP)
   H2O + NADP+ + Propanal → 2 H+ + NADPH + Propionate (n-C3:0)  (cytosol)
   Genes: k141_19_11
   MetaNetX MNXR95754

48. Altronate hydrolase, EC 4.2.1.7
   D-Altronate → 2-Dehydro-3-deoxy-D-gluconate + H2O  (cytosol)
   Genes: k141_61_60
   Rhea 15957, 15958; KEGG R01540; MetaNetX MNXR138045

49. 2-dehydro-3-deoxygluconokinase, EC 2.7.1.178, 2.7.1.45
   2-Dehydro-3-deoxy-D-gluconate + ATP → 2-Dehydro-3-deoxy-D-gluconate 6-phosphate + ADP + H+  (cytosol)
   Genes: k141_56_182 or k141_61_58
   Rhea 14797, 14798; KEGG R01541; MetaNetX MNXR138209

50. L-fucose isomerase, EC 5.3.1.3
   D Arabinose ⇌ D-Ribulose  (cytosol)
   Genes: k141_74_141
   Rhea 13849, 13850; KEGG R01577; MetaNetX MNXR95909

51. L-arabinose isomerase, EC 5.3.1.4, 5.3.1.5
   L-Arabinose ⇌ L-Ribulose  (cytosol)
   Genes: k141_56_282
   MetaNetX MNXR95922

52. L-ribulokinase (L-ribulose), EC 2.7.1.16
   ATP + L-Ribulose → ADP + H+ + L-Ribulose 5-phosphate  (cytosol)
   Genes: k141_39_42 or k141_56_281
   Rhea 22072, 22073; KEGG R02439; MetaNetX MNXR103433

53. L-ribulose-phosphate 4-epimerase, EC 5.1.3.4
   L-Ribulose 5-phosphate ⇌ D-Xylulose 5-phosphate  (cytosol)
   Genes: k141_47_25 or k141_56_283
   Rhea 22368, 22369; KEGG R05850; MetaNetX MNXR103434

54. 3,5-cyclic-nucleotide phosphodiesterase
   Cyclic diguanosine monophosphate + H2O → 5-Phosphoguanylyl(3->5)guanosine + H+  (cytosol)
   Genes: k141_18_11 or k141_19_26 or k141_60_102 or k141_73_143
   MetaNetX MNXR96524

55. 2,4-dihydroxyhept-2-ene-1,7-dioic acid aldolase, EC 4.1.2.52
   2,4-Dihydroxyhept-2-enedioate → Pyruvate + Succinic semialdehyde  (cytosol)
   KEGG R01647; MetaNetX MNXR138233

56. 2,5-diketo-D-gluconate reductase
   2,5-diketo-D-gluconate + H+ + NADPH → 2-Dehydro-L-gulonate + NADP+  (cytosol)
   Genes: k141_15_10 or k141_15_12 or k141_15_8
   MetaNetX MNXR97489

57. 2-Dehydro-L-gulonate reductase to gluconate (NADH)
   2-Dehydro-L-gulonate + H+ + NADH → D-Gluconate + NAD+  (cytosol)
   Genes: k141_25_203
   MetaNetX MNXR94785

58. 2-Dehydro-L-gulonate reductase to gluconate (NADPH)
   2-Dehydro-L-gulonate + H+ + NADPH → D-Gluconate + NADP+  (cytosol)
   Genes: k141_25_203
   MetaNetX MNXR94786

59. 2-dehydro-L-gulonate reductase (NADH)
   2-Dehydro-L-gulonate + H+ + NADH → L-Idonate + NAD+  (cytosol)
   Genes: k141_25_203
   MetaNetX MNXR94787

60. 2-dehydro-L-gulonate reductase (NADPH)
   2-Dehydro-L-gulonate + H+ + NADPH → L-Idonate + NADP+  (cytosol)
   Genes: k141_25_203
   MetaNetX MNXR94788

61. 2,5-diketo-D-gluconate reductase (NADH)
   2,5-diketo-D-gluconate + H+ + NADH → 5-Dehydro-D-gluconate + NAD+  (cytosol)
   Genes: k141_25_203
   Rhea 30103, 30104; MetaNetX MNXR97490

62. 2,5-diketo-D-gluconate reductase (NADPH), EC 1.1.1.215
   2,5-diketo-D-gluconate + H+ + NADPH → 5-Dehydro-D-gluconate + NADP+  (cytosol)
   Genes: k141_25_203
   Rhea 27634, 27635; KEGG R08879; MetaNetX MNXR97491

63. Deoxyribokinase, EC 2.7.1.15
   ATP + Deoxyribose → 2-Deoxy-D-ribose 5-phosphate + ADP + H+  (cytosol)
   Genes: k141_42_55
   KEGG R02750; MetaNetX MNXR97781

64. Deoxyribose-phosphate aldolase, EC 4.1.2.4
   2-Deoxy-D-ribose 5-phosphate → Acetaldehyde + Glyceraldehyde 3-phosphate  (cytosol)
   Genes: k141_10_126
   Rhea 12821, 12822; KEGG R01066; MetaNetX MNXR97787

65. Aldehyde dehydrogenase (acetaldehyde, NADP), EC 1.2.1.-, 1.2.1.4, 1.2.1.5
   Acetaldehyde + H2O + NADP+ → Acetate + 2 H+ + NADPH  (cytosol)
   Genes: k141_15_2 or k141_19_11 or k141_19_94
   Rhea 25298, 25299; KEGG R00711; MetaNetX MNXR95750

66. Phosphopentomutase 2 (deoxyribose), EC 5.4.2.7
   2-Deoxy-D-ribose 1-phosphate ⇌ 2-Deoxy-D-ribose 5-phosphate  (cytosol)
   Genes: k141_74_49
   Rhea 25205, 25206; KEGG R02749; MetaNetX MNXR103116

67. D(-)-tartrate dehydratase, EC 4.2.1.81
   D-tartrate → H2O + Oxaloacetate  (cytosol)
   Genes: k141_16_24
   Rhea 18289, 18290; KEGG R00340; MetaNetX MNXR97802

68. D-xylonate dehydratase
   D-Xylonate ⇌ 2-dehydro-3-deoxy-D-arabinonate + H2O  (cytosol)
   Genes: k141_68_57

69. D-fructose 1-phosphate phosphatase
   D-Fructose 1-phosphate + H2O → D-Fructose + Phosphate  (cytosol)
   Genes: k141_73_146 or k141_74_90

70. L-fucose isomerase, EC 5.3.1.3
   L-Fucose ⇌ L-fuculose  (cytosol)
   Genes: k141_74_141
   MetaNetX MNXR99468

71. L-fuculokinase, EC 2.7.1.51
   ATP + L-fuculose → ADP + L-Fuculose 1-phosphate + H+  (cytosol)
   Genes: k141_74_144
   Rhea 12376, 12377; KEGG R03241; MetaNetX MNXR99469

72. Beta-fructofuranosidase, EC 3.2.1.26
   H2O + Sucrose 6-phosphate → D-Fructose + D-Glucose 6-phosphate  (cytosol)
   Genes: k141_42_57
   KEGG R03921; MetaNetX MNXR99590

73. Phosphoglucomutase, EC 5.4.2.2, 5.4.2.5, 5.4.2.8
   D-Glucose 1-phosphate ⇌ D-Glucose 6-phosphate  (cytosol)
   Genes: k141_10_69 or k141_20_41 or k141_47_21 or k141_68_30 or k141_74_200
   KEGG R08639; MetaNetX MNXR102548

74. Alpha,alpha-trehalose-phosphate synthase (UDP-forming), EC 2.4.1.15
   D-Glucose 6-phosphate + UDPglucose → H+ + Alpha,alpha'-Trehalose 6-phosphate + UDP  (cytosol)
   Genes: k141_24_49
   Rhea 18889, 18890; KEGG R00836, R06043; MetaNetX MNXR143415

75. Trehalose-6-phosphate hydrolase, EC 3.2.1.122, 3.2.1.93
   H2O + Alpha,alpha'-Trehalose 6-phosphate → D-Glucose 6-phosphate + D-Glucose  (cytosol)
   Genes: k141_36_9 or k141_43_50 or k141_71_103
   Rhea 23008, 23009; KEGG R00837, R06113; MetaNetX MNXR104925

76. Trehalose-phosphatase, EC 3.1.3.12
   H2O + Alpha,alpha'-Trehalose 6-phosphate → Phosphate + Trehalose  (cytosol)
   Genes: k141_24_49 or k141_40_62
   Rhea 23420, 23421; KEGG R02778, R06228; MetaNetX MNXR104926

77. Maltose trehalose isomerase, EC 5.4.99.16
   Trehalose ⇌ Maltose  (cytosol)
   Genes: k141_71_103
   Rhea 15145, 15146; KEGG R01557, R06218; MetaNetX MNXR101757

78. Amylomaltase (maltotriose), EC 2.4.1.25
   Maltose + Maltotriose → D-Glucose + Maltotetraose  (cytosol)
   Genes: k141_68_14
   MetaNetX MNXR95800

79. Amylomaltase (maltotetraose), EC 2.4.1.25
   Maltose + Maltotetraose → D-Glucose + Maltopentaose  (cytosol)
   Genes: k141_68_14
   MetaNetX MNXR95801

80. Amylomaltase (maltopentaose), EC 2.4.1.25
   Maltose + Maltopentaose → D-Glucose + Maltohexaose  (cytosol)
   Genes: k141_68_14
   MetaNetX MNXR95802

81. Amylomaltase (maltohexaose), EC 2.4.1.25
   Maltose + Maltohexaose → D-Glucose + Maltoheptaose  (cytosol)
   Genes: k141_68_14
   MetaNetX MNXR95803

82. Maltodextrin glucosidase (maltoheptaose), EC 3.2.1.20
   H2O + Maltoheptaose → D-Glucose + Maltohexaose  (cytosol)
   Genes: k141_10_33 or k141_71_103
   MetaNetX MNXR101623

83. Maltodextrin glucosidase (maltohexaose), EC 3.2.1.20
   H2O + Maltohexaose → D-Glucose + Maltopentaose  (cytosol)
   Genes: k141_10_33 or k141_71_103
   MetaNetX MNXR101622

84. Maltodextrin glucosidase (maltopentaose), EC 3.2.1.20, 3.2.1.74
   H2O + Maltopentaose → D-Glucose + Maltotetraose  (cytosol)
   Genes: k141_10_33 or k141_71_103
   MetaNetX MNXR101621

85. Maltodextrin glucosidase (maltotetraose)
   H2O + Maltotetraose → D-Glucose + Maltotriose  (cytosol)
   Genes: k141_10_33 or k141_43_50 or k141_71_103
   MetaNetX MNXR101620

86. Maltodextrin glucosidase (maltotriose), EC 3.2.1.20
   H2O + Maltotriose → D-Glucose + Maltose  (cytosol)
   Genes: k141_10_33 or k141_43_50 or k141_71_103
   MetaNetX MNXR101619

87. Maltodextrin phosphorylase (maltopentaose), EC 2.4.1.1
   Maltopentaose + Phosphate ⇌ D-Glucose 1-phosphate + Maltotetraose  (cytosol)
   Genes: k141_17_9
   Rhea 29647, 29648; MetaNetX MNXR101632

88. Maltodextrin phosphorylase (maltohexaose), EC 2.4.1.1
   Maltohexaose + Phosphate ⇌ D-Glucose 1-phosphate + Maltopentaose  (cytosol)
   Genes: k141_17_9
   Rhea 29683, 29684; MetaNetX MNXR101633

89. Maltodextrin phosphorylase (maltoheptaose), EC 2.4.1.1
   Maltoheptaose + Phosphate ⇌ D-Glucose 1-phosphate + Maltohexaose  (cytosol)
   Genes: k141_17_9
   MetaNetX MNXR101634

90. Glycerol 2-phosphate phosphatase (periplasmic), EC 3.1.3.19
   Glycerol 2-phosphate + H2O → Glycerol + Phosphate  (periplasm)
   Genes: k141_40_73
   Rhea 13105, 13106; KEGG R01043; MetaNetX MNXR99852

91. Galactarate dehydratase, EC 4.2.1.42
   D-Galactarate → 5-Dehydro-4-deoxy-D-glucarate + H2O  (cytosol)
   Genes: k141_61_60
   Rhea 16005, 16006; KEGG R05608; MetaNetX MNXR99955

92. 5-dehydro-4-deoxyglucarate aldolase, EC 4.1.2.20
   5-Dehydro-4-deoxy-D-glucarate → 2-Hydroxy-3-oxopropanoate + Pyruvate  (cytosol)
   Rhea 27726, 27727; KEGG R02754; MetaNetX MNXR100219

93. Hydroxypyruvate isomerase, EC 5.3.1.22
   Hydroxypyruvate ⇌ 2-Hydroxy-3-oxopropanoate  (cytosol)
   Rhea 11952, 11953; KEGG R01394; MetaNetX MNXR100692

94. Galactonate dehydratase, EC 4.2.1.140, 4.2.1.6
   D-Galactonate → 2-Dehydro-3-deoxy-D-galactonate + H2O  (cytosol)
   Rhea 18649, 18650; KEGG R03033; MetaNetX MNXR99957

95. 2-dehydro-3-deoxygalactonokinase, EC 2.7.1.178, 2.7.1.58
   2-Dehydro-3-deoxy-D-galactonate + ATP → 2-Dehydro-3-deoxy-D-galactonate 6-phosphate + ADP + H+  (cytosol)
   Rhea 16525, 16526; KEGG R03387; MetaNetX MNXR97213

96. Aldose-1-epimerase, EC 5.1.3.3
   Beta D-Galactose → D-Galactose  (periplasm)
   Genes: k141_31_36 or k141_56_286
   Rhea 28675, 28676; MetaNetX MNXR99987

97. A-galactosidase (melibiose), EC 3.2.1.22
   H2O + Melibiose → D-Galactose + D-Glucose  (cytosol)
   Genes: k141_10_33 or k141_14_46 or k141_42_38
   MetaNetX MNXR138470

98. Galactokinase, EC 2.7.1.6
   ATP + D-Galactose ⇌ ADP + Alpha-D-Galactose 1-phosphate + H+  (cytosol)
   Genes: k141_56_288
   Rhea 13553, 13554; KEGG R01092; MetaNetX MNXR99985

99. Galactitol-1-phosphate dehydrogenase, EC 1.1.1.251
   Galactitol 1-phosphate + NAD+ ⇌ H+ + NADH + D-Tagatose 6-phosphate  (cytosol)
   Genes: k141_73_190
   KEGG R05571; MetaNetX MNXR100275

100. Phosphofructokinase, EC 2.7.1.11, 2.7.1.144, 2.7.1.56
   ATP + D-Tagatose 6-phosphate → ADP + H+ + D-Tagatose 1,6-biphosphate  (cytosol)
   Genes: k141_68_69 or k141_74_95
   Rhea 12420, 12421; KEGG R03236; MetaNetX MNXR102509

101. Glucuronate isomerase (D-galacturonate), EC 5.3.1.12
   D-Galacturonate ⇌ D-Tagaturonate  (cytosol)
   Genes: k141_39_11
   KEGG R01983; MetaNetX MNXR100469

102. Tagaturonate reductase, EC 1.1.1.58
   D-Altronate + NAD+ ⇌ H+ + NADH + D-Tagaturonate  (cytosol)
   Genes: k141_39_9
   Rhea 17813, 17814; KEGG R02555; MetaNetX MNXR104710

103. Hydroxypyruvate reductase (NADH), EC 1.1.1.26, 1.1.1.29, 1.1.1.81
   H+ + Hydroxypyruvate + NADH → (R)-Glycerate + NAD+  (cytosol)
   Genes: k141_20_64 or k141_25_203 or k141_64_41
   Rhea 17905, 17906; KEGG R01388; MetaNetX MNXR100325

104. Hydroxypyruvate reductase (NADPH), EC 1.1.1.79, 1.1.1.81
   H+ + Hydroxypyruvate + NADPH → (R)-Glycerate + NADP+  (cytosol)
   Genes: k141_25_203
   Rhea 18657, 18658; KEGG R01392; MetaNetX MNXR100336

105. B-galactosidase, EC 3.2.1.108, 3.2.1.23
   H2O + Lactose → D-Galactose + D-Glucose  (cytosol)
   Genes: k141_14_252 or k141_31_15
   Rhea 10076, 10077; KEGG R01100, R06114; MetaNetX MNXR101000

106. B-galactosidase, EC 3.2.1.108, 3.2.1.23
   H2O + Lactose → D-Galactose + D-Glucose  (periplasm)
   Genes: k141_31_15
   Rhea 10076, 10077; KEGG R01100, R06114; MetaNetX MNXR101000

107. Lyxose isomerase, EC 5.3.1.-
   L-Lyxose → L-Xylulose  (cytosol)
   Genes: k141_34_43
   KEGG R01906; MetaNetX MNXR138561

108. L-xylulokinase, EC 2.7.1.53
   ATP + L-Xylulose → ADP + H+ + L-Xylulose 5-phosphate  (cytosol)
   Genes: k141_56_281
   Rhea 18869, 18870; KEGG R01901; MetaNetX MNXR138925

109. L-xylulose 5-phosphate 3-epimerase, EC 5.-.-.-, 5.1.3.22
   L-Xylulose 5-phosphate → L-Ribulose 5-phosphate  (cytosol)
   Rhea 18497, 18498; KEGG R03244; MetaNetX MNXR105224

110. Malate decarboxylating oxidoreductase (decarboxylating), EC 1.1.1.83
   D-Malate + NAD+ → CO2 + NADH + Pyruvate  (cytosol)
   Genes: k141_70_6
   Rhea 18365, 18366; KEGG R00215; MetaNetX MNXR101339

111. Mannonate oxidoreductase, EC 1.1.1.57
   D-Mannonate + NAD+ ⇌ D-Fructuronate + H+ + NADH  (cytosol)
   Rhea 15729, 15730; KEGG R02454; MetaNetX MNXR101389

112. Glucuronate isomerase (D-glucuronate), EC 5.3.1.12
   D-Glucuronate ⇌ D-Fructuronate  (cytosol)
   Genes: k141_39_11
   Rhea 13049, 13050; KEGG R01482; MetaNetX MNXR100468

113. 2-O-alpha-mannosyl-6-phosphate-D-glycerate hydrolase, EC 3.2.1.170
   H2O + 2(alpha-D-Mannosyl-6-phosphate)-D-glycerate → (R)-Glycerate + D-Mannose 6-phosphate  (cytosol)
   Genes: k141_64_142
   KEGG R09645; MetaNetX MNXR101397

114. Mannose 6-phosphate phosphatase
   H2O + D-Mannose 6-phosphate → D-Mannose + Phosphate  (cytosol)
   Genes: k141_73_146 or k141_74_90
   Rhea 28554, 28555; MetaNetX MNXR101671

115. Hexokinase (D-mannose:ATP), EC 2.7.1.1, 2.7.1.7
   ATP + D-Mannose → ADP + H+ + D-Mannose 6-phosphate  (cytosol)
   Genes: k141_25_255
   Rhea 11028, 11029; KEGG R01326; MetaNetX MNXR95795

116. Phosphomannomutase, EC 5.4.2.8
   D-Mannose 1-phosphate ⇌ D-Mannose 6-phosphate  (cytosol)
   Genes: k141_10_69 or k141_20_41 or k141_32_14 or k141_47_21
   Rhea 11140, 11141; KEGG R01818; MetaNetX MNXR101729

117. 1-O-Methyl-Beta-D-glucuronidase
   H2O + 1-O-methyl-Beta-D-glucuronate → D-Glucuronate + Methanol  (cytosol)
   Genes: k141_20_108

118. Alcohol dehydrogenase (methanol), EC 1.1.1.244
   Methanol + NAD+ ⇌ Formaldehyde + H+ + NADH  (cytosol)
   Genes: k141_20_5 or k141_27_71 or k141_69_8
   Rhea 19401, 19402; KEGG R00605; MetaNetX MNXR95708

119. D-mannonate hydrolyase, EC 4.2.1.8
   D-Mannonate → 2-Dehydro-3-deoxy-D-gluconate + H2O  (cytosol)
   Genes: k141_15_1
   Rhea 20097, 20098; KEGG R05606; MetaNetX MNXR138624

120. 2-Oxobutanoate formate lyase, EC 2.3.1.54
   2-Oxobutanoate + CoA → Formate + Propanoyl-CoA  (cytosol)
   Genes: k141_52_27 or (k141_52_26 and k141_52_27)
   Rhea 28054, 28055; KEGG R06987; MetaNetX MNXR102135

121. Phosphoglycolate phosphatase, EC 3.1.3.18
   2-Phosphoglycolate + H2O → Glycolate + Phosphate  (cytosol)
   Genes: k141_17_29 or k141_25_126 or k141_73_165 or k141_73_58
   Rhea 14369, 14370; KEGG R01334; MetaNetX MNXR102543

122. Propane-1,2-diol:NADP+ 1-oxidoreductase, EC 1.1.1
   H+ + D-Lactaldehyde + NADPH → (R)-Propane-1,2-diol + NADP+  (cytosol)
   Genes: k141_15_10 or k141_15_12
   MetaNetX MNXR103108

123. Phosphopentomutase, EC 5.4.2.2, 5.4.2.7
   Alpha-D-Ribose 1-phosphate ⇌ Alpha-D-Ribose 5-phosphate  (cytosol)
   Genes: k141_10_69 or k141_20_41 or k141_47_21 or k141_74_49
   MetaNetX MNXR103115

124. Ribose 5-phosphate phosphatase
   H2O + Alpha-D-Ribose 5-phosphate → Phosphate + D-Ribose  (cytosol)
   Genes: k141_73_146 or k141_74_90
   MetaNetX MNXR103410

125. Ribokinase, EC 2.7.1.15
   ATP + D-Ribose → ADP + H+ + Alpha-D-Ribose 5-phosphate  (cytosol)
   Genes: k141_42_55
   MetaNetX MNXR103431

126. Ribose 5-phosphate phosphatase
   H2O + Alpha-D-Ribose 5-phosphate → Phosphate + D-Ribose  (periplasm)
   Genes: k141_40_73
   MetaNetX MNXR103410

127. L-rhamnose isomerase, EC 5.3.1.14
   L-Rhamnose ⇌ L-Rhamnulose  (cytosol)
   Genes: k141_34_43
   Rhea 23160, 23161; KEGG R02437; MetaNetX MNXR104038

128. Rhamnulokinase, EC 2.7.1.5
   ATP + L-Rhamnulose → ADP + H+ + L-Rhamnulose 1-phosphate  (cytosol)
   Genes: k141_34_42
   Rhea 20117, 20118; KEGG R03014; MetaNetX MNXR104039

129. Sucrose hydrolyzing enzyme, EC 2.4.1.10, 2.4.1.4, 2.4.1.9, 3.2.1.10, 3.2.1.20, 3.2.1.26, 3.2.1.48
   H2O + Sucrose → D-Fructose + D-Glucose  (cytosol)
   Genes: k141_42_57 or k141_71_103
   KEGG R00801, R06087; MetaNetX MNXR104638

130. Taurine dioxygenase, EC 1.14.11.17
   2-Oxoglutarate + O2 + Taurine → Aminoacetaldehyde + CO2 + H+ + Sulfite + Succinate  (cytosol)
   Rhea 15909, 15910; KEGG R05320; MetaNetX MNXR104730

131. UDPglucose 4-epimerase, EC 5.1.3.2
   UDPglucose ⇌ UDPgalactose  (cytosol)
   Genes: k141_32_2 or k141_5_60 or k141_60_103 or k141_64_107 or k141_66_68
   Rhea 22168, 22169; KEGG R00291; MetaNetX MNXR143428

132. Acyl-CoA dehydrogenase (pentanoyl-CoA)
   FAD + Pentanoyl-CoA ⇌ FADH2 + Pent-2-enoyl-CoA  (cytosol)
   Genes: k141_42_81
   Rhea 43456, 43457; MetaNetX MNXR105196

133. Xylose isomerase, EC 5.3.1.5
   D-Xylose ⇌ D-Xylulose  (cytosol)
   Genes: k141_39_41
   Rhea 22816, 22817; KEGG R01432; MetaNetX MNXR105253

134. Xylulokinase, EC 2.7.1.17
   ATP + D-Xylulose → ADP + H+ + D-Xylulose 5-phosphate  (cytosol)
   Genes: k141_39_42 or k141_56_281
   Rhea 10964, 10965; KEGG R01639; MetaNetX MNXR105255

135. Phenylacetate-CoA ligase, EC 6.2.1.30
   ATP + CoA + Phenylacetic acid → AMP + Phenylacetyl-CoA + Diphosphate  (cytosol)
   Genes: k141_17_51
   Rhea 20956, 20957; KEGG R02539; MetaNetX MNXR102315

136. Phenylacetyl-CoA thioesterase
   H2O + Phenylacetyl-CoA → CoA + H+ + Phenylacetic acid  (cytosol)

Genes: k141_19_11, k141_25_203, k141_10_104, k141_43_50, k141_34_8, k141_40_5, k141_19_53, k141_20_5, k141_27_71, k141_69_8, k141_74_142, k141_15_2, k141_19_94, k141_40_73, k141_61_60, k141_68_14, k141_10_70, k141_25_255, k141_34_99, k141_67_19, k141_74_141, k141_56_282, k141_18_11, k141_19_26, k141_60_102, k141_73_143, k141_56_182, k141_61_58, k141_31_57, k141_5_25, k141_15_10, k141_15_12, k141_15_8, k141_42_55, k141_10_126, k141_16_24, k141_68_57, k141_73_146, k141_74_90, k141_74_144, k141_56_283, k141_74_143, k141_42_57, k141_68_33, k141_73_150, k141_56_288, k141_31_36, k141_56_286, k141_10_33, k141_14_46, k141_42_38, k141_73_190, k141_56_281, k141_39_11, k141_14_103, k141_19_54, k141_20_64, k141_64_41, k141_14_252, k141_31_15, k141_34_43, k141_70_6, k141_14_29, k141_32_14, k141_56_291, k141_64_142, k141_42_81, k141_68_65, k141_20_108, k141_68_63, k141_71_103, k141_17_9, k141_43_45, k141_43_44, k141_68_41, k141_68_40, k141_15_1, k141_52_27, k141_52_26, k141_10_64, k141_17_51, k141_68_69, k141_74_95, k141_17_29, k141_25_126, k141_73_165, k141_73_58, k141_10_69, k141_20_41, k141_47_21, k141_68_30, k141_74_200, k141_40_62, k141_74_49, k141_40_61, k141_68_145, k141_39_42, k141_47_25, k141_34_42, k141_34_45, k141_39_9, k141_43_51, k141_36_9, k141_24_49, k141_32_2, k141_5_60, k141_60_103, k141_64_107, k141_66_68, k141_39_41

Subsystem: Alternate Carbon Metabolism